Nitrogen metabolism in Desulforamulus reducens
Subsystem of 59610.0 (lanl/friendlyNets), a genome-scale metabolic model of Desulforamulus reducens. It holds 8 reactions and 10 genes.
The model file names no subsystems; reactions are grouped by the subsystem or pathway that their identifiers have in BiGG, VMH, KEGG or MetaCyc, so a group may be only a fragment of its pathway.

reaction | equation | compartment | EC | gene rule | PMID
rxn01806_c0: nitrous-oxide:NAD+ oxidoreductase | 2 NO + NADH + H+ ⇌ Nitrous oxide + H2O + NAD | cytosol | 1.7.1.14 | ABO51445.1 | -
rxn00102_c0: carbonate hydro-lyase (carbon-dioxide-forming) | H+ + H2CO3 ⇌ H2O + CO2 | cytosol | 4.2.1.1 | ABO50685.1 | -
rxn00109_c0: ammonia:NAD+ oxidoreductase | H2O + NAD + NH3 ⇌ Hydroxylamine + NADH + 2 H+ | cytosol | 1.7.1.10, 1.7.99.1 | ABO48969.1 or ABO51443.1 or ABO51441.1 | -
rxn03978_c0: ammonia:ferricytochrome-c oxidoreductase | 6 Cytochrome c3+ + 2 H2O + NH3 ⇌ 6 Cytochrome c2+ + 8 H+ + Nitrite | cytosol | 1.7.2.2 | ABO49240.1 | -
rxn00568_c0: ammonium-hydroxide:NADP+ oxidoreductase | Nitrite + 3 NADH + 5 H+ → 2 H2O + 3 NAD + NH3 | cytosol | 1.6.6.-, 1.7.1.15, 1.7.1.4 | ABO50638.1 | -
rxn00569_c0: Nitrite reductase (NAD(P)H) | 3 NADPH + 5 H+ + Nitrite → 2 H2O + 3 NADP + NH3 | cytosol | 1.7.1.4 | ABO50638.1 | -
rxn06874_c0: reduced ferredoxin:dinitrogen oxidoreductase (ATP-hydrolysing) | N2 + 8 Reducedferredoxin + 16 H2O + 16 ATP → 8 Oxidizedferredoxin + 16 ADP + 16 Phosphate + 2 NH3 + 6 H+ + H2 | cytosol | 1.18.6.1 | ABO51321.1 or ABO51325.1 or ABO51322.1 | -
rxn05064_c0: carbamate hydro-lyase | Carbamate + 2 H+ → CO2 + NH3 | cytosol | 3.5.1.110, 4.2.1.104 | - | -

Genes: ABO51445.1, ABO50638.1, ABO50685.1, ABO48969.1, ABO51443.1, ABO51441.1, ABO49240.1, ABO51321.1, ABO51325.1, ABO51322.1